Sulfur Metabolism (Methanesulfonate) (SMP0445401)

Organism: Pseudomonas aeruginosa NCGM2.S1
Category: Metabolite Pathway / Metabolic
Propagated by homology from SMP0000944

Summary:
The sulfur metabolism pathway starts in three possible ways. The first is the uptake of sulfate through an active transport reaction via a sulfate transport system containing an ATP-binding protein which hydrolyses ATP. Sulfate is converted by the sulfate adenylyltransferase enzymatic complex to adenosine phosphosulfate through the addition of adenine from a molecule of ATP, along with one phosphate group. Adenosine phosphosulfate is further converted to phoaphoadenosine phosphosulfate through an ATP hydrolysis and dehydrogenation reaction by the adenylyl-sulfate kinase. Phoaphoadenosine phosphosulfate is finally dehydrogenated and converted to sulfite by phosphoadenosine phosphosulfate reductase. This reaction requires magnesium, and adenosine 3',5'-diphosphate is the bi-product. A thioredoxin is also oxidized. Sulfite can also be produced from the dehydrogenation of cyanide along with the conversion of thiosulfate to thiocyanate by the thiosulfate sulfurtransferase enzymatic complex. Sulfite next undergoes a series of reactions that lead to the production of pyruvic acid, which is a precursor for pathways such as gluconeogenesis. The first reaction in this series is the conversion of sulfite to hydrogen sulfide through hygrogenation and the deoxygenation of sulfite to form a water molecule. The reaction is catalyzed by the sulfite reductase [NADPH] flavoprotein alpha and beta components. Siroheme, 4Fe-4S, flavin mononucleotide, and FAD function as cofactors or prosthetic groups. Hydrogen sulfide next undergoes dehydrogenation in a reversible reaction to form L-Cysteine and acetic acid, via the cysteine synthase complex and the coenzyme pyridoxal 5'-phosphate. L-Cysteine is dehydrogenated and converted to 2-aminoacrylic acid (a bronsted acid) and hydrogen sulfide(which may be reused) by a larger enzymatic complex composed of cysteine synthase A/B, protein malY, cystathionine-β-lyase, and tryptophanase, along with the coenzyme pyridoxal 5'-phosphate. 2-aminoacrylic acid isomerizes to 2-iminopropanoate, which along with a water molecule and a hydrogen ion is lastly converted to pyruvic acid and ammonium in a spontaneous fashion. The second possible initial starting point for sulfur metabolism is the import of taurine(an alternate sulfur source) into the cytoplasm via the taurine ABC transporter complex. Taurine, oxoglutaric acid, and oxygen are converted to sulfite by the alpha-ketoglutarate-dependent taurine dioxygenase. Carbon dioxide, succinic acid, and aminoacetaldehyde are bi-products of this reaction. Sulfite next enters pyruvic acid synthesis as already described. The third variant of sulfur metabolism starts with the import of an alkyl sulfate, in this case 1-butanesulfonate, into the cytoplasm via an aliphatic sulfonate ABC transporter complex which hydrolyses ATP. 1-butanesulfonate is dehydrogenated and along with oxygen is converted to sulfite and betaine aldehyde by the FMNH2-dependent alkanesulfonate monooxygenase enzyme. Water and flavin mononucleotide(which is used in a subsequent reaction as a prosthetic group) are also produced. Sulfite is next converted to pyruvic acid by the process already described.